Path2Models BMID000000140721: Chlorocyclohexane and chlorobenzene degradation
Organism: Shigella flexneri serotype 5b (strain 8401)
8 reactions and 4 genes.
The model assigns no subsystems; reactions are grouped by the KEGG pathway of their KEGG reaction, so a group may be only a fragment of its pathway. Arrows are two-way because the pipeline did not curate directions.

1. 4-carboxymethylenebut-2-en-4-olide lactonohydrolase, EC 3.1.1.45
   H2O + trans-dienelactone <-> H(+) + maleylacetate  (intracellular)
   Genes: SFV_3052 or SFV_3668

2. 4-Carboxymethylenebut-2-en-4-olide lactonohydrolase, EC 3.1.1.45
   H2O + 4-carboxylatomethylenebut-2-en-4-olide <-> H(+) + maleylacetate  (intracellular)
   Genes: SFV_3052 or SFV_3668

3. 4-carboxymethylenebut-2-en-4-olide lactonohydrolase, EC 3.1.1.45
   H2O + 2,5-dichloro-trans-dienelactone <-> H(+) + 2,5-dichloro-4-oxohex-2-enedioate(2-)  (intracellular)
   Genes: SFV_3052 or SFV_3668

4. R05511, EC 3.1.1.45
   H2O + cis-2-chloro-4-carboxylatomethylenebut-2-en-1,4-olide <-> H(+) + 2-chloromaleylacetate  (intracellular)
   Genes: SFV_3052 or SFV_3668

5. Protoanemonin lactonohydrolase, EC 3.1.1.45
   H2O + protoanemonin <-> H(+) + cis-Acetylacrylate  (intracellular)
   Genes: SFV_3052 or SFV_3668

6. 2,3,5-trichlorodienelactone lactonohydrolase, EC 3.1.1.45
   H2O + 2,3,5-Trichlorodienelactone <-> H(+) + 2,3,5-trichloromaleylacetic acid  (intracellular)
   Genes: SFV_3052 or SFV_3668

7. benzene,NADH:oxygene 1,2-oxidoreductase, EC 1.14.12.3
   H(+) + NADH(2-) + benzene + dioxygen <-> cis-1,2-dihydrobenzene-1,2-diol + NAD(+)  (intracellular)
   Genes: SFV_2588 or SFV_2590

8. R05446, EC 1.14.13.-
   H2O + Cl(-) + 5-chlorohydroxyquinol + 2 NAD(+) <-> H(+) + 2 NADH(2-) + 2,5-dichloro-p-quinol + dioxygen  (intracellular)
   Genes: SFV_2590

Genes: SFV_3052, SFV_3668, SFV_2588, SFV_2590